SRR9220281.asm1 (Gibbons-Lab/2021_microbiome_course_data): Lysine biosynthesis
Organism: an organism or community that the file does not name
3 reactions and 4 genes.
The model file names no subsystems; reactions are grouped by the subsystem or pathway that their identifiers have in BiGG, VMH, KEGG or MetaCyc, so a group may be only a fragment of its pathway.

- L-Glutamate + N-Acetyl-L-2-amino-6-oxopimelate <-> 2-Oxoglutarate + N6-Acetyl-LL-2,6-diaminoheptanedioate in the cytosol. E N-acetyl-L,L-diaminopimelate aminotransferase (EC 2.6.1.-), encoded by k141_26_110.
- H2O + N6-Acetyl-LL-2,6-diaminoheptanedioate <-> LL-2,6-Diaminoheptanedioate + Acetate in the cytosol. N-acetyl-L,L-diaminopimelate deacetylase (EC 3.5.1.47), encoded by k141_30_22.
- 2,3-Dihydrodipicolinate + H+ + NADH -> NAD+ + 2,3,4,5-Tetrahydrodipicolinate in the cytosol. Dihydrodipicolinate reductase (NADH) reversible (EC 1.3.1.26), encoded by k141_12_17 or k141_17_87.

Genes: k141_26_110, k141_30_22, k141_12_17, k141_17_87